Pathway: Streptomycin biosynthesis - Corynebacterium diphtheriae PW8
KEGG pathway cdw00521
Organism: Corynebacterium diphtheriae PW8 (Prokaryotes > Bacteria > Actinomycetota > Corynebacterium)
Derived from the reference map by orthology, which does not show that the pathway is active here.
Class: Metabolism > Biosynthesis of other secondary metabolites

Streptomycin is an aminocyclitol-aminoglycoside antibiotic produced by Streptomyces griseus. Streptomycin consists of aminocyclitol (streptidine), 6-deoxyhexose (streptose), and N-methyl-L-glucosamine moieties, which are formed by independent biosynthetic pathways. All of the moieties are derived from D-glucose. The streptidine moiety is synthesized via myo-inositol, which is then oxidized at C-1 and transaminated to give scyllo-inosamine. After phosphorylation, the compound is transamidinated by arginine. The same procedure is repeated at the C-3 position. The streptose moiety is made from D-glucose via a dTDP-glucose pathway. The exact biosynthetic route for the N-methyl-L-glucosamine moiety is unknown, though the biosynthetic gene cluster have been proposed.

dTDP-L-Rha biosynthesis, Glc-1P => dTDP-L-Rha (module M00793, complete in this genome):
(1) D-Glucose 1-phosphate => dTDP-glucose. dTTP + D-Glucose 1-phosphate <=> Diphosphate + dTDP-glucose (R02328, EC 2.7.7.24). Catalysed by glucose-1-phosphate thymidylyltransferase: rmlA (CDPW8_0363).
(2) dTDP-glucose => dTDP-4-oxo-6-deoxy-D-glucose. dTDP-glucose <=> dTDP-4-oxo-6-deoxy-D-glucose + H2O (R06513, EC 4.2.1.46). Catalysed by dTDP-glucose 4,6-dehydratase: rmlB (CDPW8_0365).
(3) dTDP-4-oxo-6-deoxy-D-glucose <=> dTDP-4-dehydro-beta-L-rhamnose (R06514, EC 5.1.3.13). Catalysed by dTDP-4-dehydrorhamnose 3,5-epimerase/reductase: rmlD (CDPW8_0364).
(4) dTDP-4-dehydro-beta-L-rhamnose => dTDP-L-rhamnose. dTDP-L-rhamnose + NADP+ <=> dTDP-4-dehydro-beta-L-rhamnose + NADPH + H+ (R02777, EC 1.1.1.133). Catalysed by dTDP-4-dehydrorhamnose 3,5-epimerase/reductase: rmlD.

Further reactions:
  D-Glucose 1-phosphate <=> D-Glucose 6-phosphate (R08639, EC 5.4.2.2). Catalysed by phosphoglucomutase: pgm (CDPW8_1854).
  D-Glucose 6-phosphate <=> 1D-myo-Inositol 3-phosphate (R07324, EC 5.5.1.4). Catalysed by myo-inositol-1-phosphate synthase: CDPW8_0083.
  1D-myo-Inositol 3-phosphate => myo-Inositol. 1D-myo-Inositol 3-phosphate + H2O <=> myo-Inositol + Orthophosphate (R01187, EC 3.1.3.25). Catalysed by myo-inositol-1(or 4)-monophosphatase: suhB (CDPW8_1393), impA (CDPW8_1548).
  D-Glucose => D-Glucose 6-phosphate. ATP + D-Glucose <=> ADP + D-Glucose 6-phosphate (R00299, EC 2.7.1.2). Catalysed by glucokinase: CDPW8_0518, glk (CDPW8_1609).

Modules complete in this genome:
  dTDP-L-Rha biosynthesis, Glc-1P => dTDP-L-Rha (M00793)
